fatty acid salvage in an organism or community that the file does not name
Subsystem of Andres (Talon-Jost/SynCom), a genome-scale metabolic model of an organism or community that the file does not name. It holds 81 reactions and 9 genes.

1. Succinyl-CoA:acetyl-CoA C-acyltransferase (rxn00598_c0), EC 2.3.1.16
   CoA + 3-Oxoadipyl-CoA → Acetyl-CoA + Succinyl-CoA  (cytosol)
   Genes: gnl_DSMZ_unitig_0_quiver_consensus_3199167_3200423

2. acetyl-CoA:propanoyl-CoA 2-C-acetyltransferase (rxn00676_c0), EC 2.3.1.16
   Acetyl-CoA + Propionyl-CoA ⇌ CoA + 2-Methylacetoacetyl-CoA  (cytosol)
   Genes: gnl_DSMZ_unitig_0_quiver_consensus_3199167_3200423

3. butanoyl-CoA:acetyl-CoA C-butanoyltransferase (rxn00874_c0), EC 2.3.1.16
   Acetyl-CoA + Butyryl-CoA ⇌ CoA + 3-Oxohexanoyl-CoA  (cytosol)
   Genes: gnl_DSMZ_unitig_0_quiver_consensus_3199167_3200423

4. (S)-Hydroxyhexanoyl-CoA:NAD+ oxidoreductase (rxn03249_c0), EC 1.1.1.35
   NAD + (S)-Hydroxyhexanoyl-CoA ⇌ H+ + NADH + 3-Oxohexanoyl-CoA  (cytosol)
   Genes: gnl_DSMZ_unitig_0_quiver_consensus_2001733_2003865 or gnl_DSMZ_unitig_0_quiver_consensus_2122759_2124903

5. Octanoyl-CoA:acetyl-CoA C-acyltransferase (rxn02680_c0), EC 2.3.1.16
   Acetyl-CoA + Octanoyl-CoA ⇌ CoA + 3-Oxodecanoyl-CoA  (cytosol)
   Genes: gnl_DSMZ_unitig_0_quiver_consensus_3199167_3200423

6. (S)-Hydroxydecanoyl-CoA:NAD+ oxidoreductase (rxn03244_c0), EC 1.1.1.35
   NAD + (S)-Hydroxydecanoyl-CoA ⇌ H+ + NADH + 3-Oxodecanoyl-CoA  (cytosol)
   Genes: gnl_DSMZ_unitig_0_quiver_consensus_2001733_2003865 or gnl_DSMZ_unitig_0_quiver_consensus_2122759_2124903

7. myristoyl-CoA:acetylCoA C-myristoyltransferase (rxn02804_c0), EC 2.3.1.16
   Acetyl-CoA + Myristoyl-CoA ⇌ CoA + 3-Oxopalmitoyl-CoA  (cytosol)
   Genes: gnl_DSMZ_unitig_0_quiver_consensus_3199167_3200423

8. (S)-3-Hydroxyhexadecanoyl-CoA:NAD+ oxidoreductase (rxn03239_c0), EC 1.1.1.35
   NAD + (S)-3-Hydroxyhexadecanoyl-CoA ⇌ H+ + NADH + 3-Oxopalmitoyl-CoA  (cytosol)
   Genes: gnl_DSMZ_unitig_0_quiver_consensus_2001733_2003865 or gnl_DSMZ_unitig_0_quiver_consensus_2122759_2124903

9. Decanoyl-CoA:acetyl-CoA C-acyltransferase (rxn03243_c0), EC 2.3.1.16
   Acetyl-CoA + Decanoyl-CoA ⇌ CoA + 3-Oxododecanoyl-CoA  (cytosol)
   Genes: gnl_DSMZ_unitig_0_quiver_consensus_3199167_3200423

10. (S)-3-Hydroxydodecanoyl-CoA:NAD+ oxidoreductase (rxn03242_c0), EC 1.1.1.35
   NAD + (S)-3-Hydroxydodecanoyl-CoA ⇌ H+ + NADH + 3-Oxododecanoyl-CoA  (cytosol)
   Genes: gnl_DSMZ_unitig_0_quiver_consensus_2001733_2003865 or gnl_DSMZ_unitig_0_quiver_consensus_2122759_2124903

11. Hexanoyl-CoA:acetyl-CoA C-acyltransferase (rxn03248_c0), EC 2.3.1.16
   Acetyl-CoA + Hexanoyl-CoA ⇌ CoA + 3-Oxooctanoyl-CoA  (cytosol)
   Genes: gnl_DSMZ_unitig_0_quiver_consensus_3199167_3200423

12. (S)-Hydroxyoctanoyl-CoA:NAD+ oxidoreductase (rxn03246_c0), EC 1.1.1.35
   NAD + (S)-Hydroxyoctanoyl-CoA ⇌ H+ + NADH + 3-Oxooctanoyl-CoA  (cytosol)
   Genes: gnl_DSMZ_unitig_0_quiver_consensus_2001733_2003865 or gnl_DSMZ_unitig_0_quiver_consensus_2122759_2124903

13. rxn03796 (rxn03796_c0), EC 2.3.1.16
   CoA + Benzoyl acetyl-CoA ⇌ H+ + Acetyl-CoA + Benzoyl-CoA  (cytosol)
   Genes: gnl_DSMZ_unitig_0_quiver_consensus_3199167_3200423

14. Acyl-CoA:acetyl-CoA C-acyltransferase (rxn05831_c0), EC 2.3.1.16
   Acetyl-CoA + Acyl-CoA ⇌ CoA + 3-Oxoacyl-CoA  (cytosol)
   Genes: gnl_DSMZ_unitig_0_quiver_consensus_3199167_3200423

15. (3S)-3-Hydroxyacyl-CoA:NAD+ oxidoreductase (rxn06037_c0), EC 1.1.1.35
   NAD + (S)-3-Hydroxyacyl-CoA ⇌ H+ + NADH + 3-Oxoacyl-CoA  (cytosol)
   Genes: gnl_DSMZ_unitig_0_quiver_consensus_2001733_2003865 or gnl_DSMZ_unitig_0_quiver_consensus_2122759_2124903

16. Lauroyl-CoA:acetyl-CoA C-acyltransferase (rxn06510_c0), EC 2.3.1.16
   Acetyl-CoA + Lauroyl-CoA ⇌ CoA + 3-Oxotetradecanoyl-CoA  (cytosol)
   Genes: gnl_DSMZ_unitig_0_quiver_consensus_3199167_3200423

17. (S)-3-Hydroxytetradecanoyl-CoA:NAD+ oxidoreductase (rxn06777_c0), EC 1.1.1.35
   H+ + NADH + 3-Oxotetradecanoyl-CoA → NAD + (S)-3-Hydroxytetradecanoyl-CoA  (cytosol)
   Genes: gnl_DSMZ_unitig_0_quiver_consensus_2001733_2003865 or gnl_DSMZ_unitig_0_quiver_consensus_2122759_2124903

18. (S)-3-Hydroxytetradecanoyl-CoA hydro-lyase (rxn03241_c0), EC 4.2.1.74
   (S)-3-Hydroxytetradecanoyl-CoA ⇌ H2O + (2E)-Tetradecenoyl-CoA  (cytosol)
   Genes: gnl_DSMZ_unitig_0_quiver_consensus_2001733_2003865 or gnl_DSMZ_unitig_0_quiver_consensus_2122759_2124903

19. rxn07681 (rxn07681_c0), EC 2.3.1.16
   Acetyl-CoA + OPC6-CoA ⇌ CoA + 3-Oxo-OPC8-CoA  (cytosol)
   Genes: gnl_DSMZ_unitig_0_quiver_consensus_3199167_3200423

20. rxn07680 (rxn07680_c0), EC 1.1.1.35
   NAD + 3-Hydroxy-OPC8-CoA ⇌ H+ + NADH + 3-Oxo-OPC8-CoA  (cytosol)
   Genes: gnl_DSMZ_unitig_0_quiver_consensus_2001733_2003865 or gnl_DSMZ_unitig_0_quiver_consensus_2122759_2124903

21. rxn07685 (rxn07685_c0), EC 2.3.1.16
   Acetyl-CoA + OPC4-CoA ⇌ CoA + 3-Oxo-OPC6-CoA  (cytosol)
   Genes: gnl_DSMZ_unitig_0_quiver_consensus_3199167_3200423

22. rxn07684 (rxn07684_c0), EC 1.1.1.35
   NAD + 3-Hydroxy-OPC6-CoA ⇌ H+ + NADH + 3-Oxo-OPC6-CoA  (cytosol)
   Genes: gnl_DSMZ_unitig_0_quiver_consensus_2001733_2003865 or gnl_DSMZ_unitig_0_quiver_consensus_2122759_2124903

23. rxn07689 (rxn07689_c0), EC 2.3.1.16
   Acetyl-CoA + (+)-7-Isojasmonic acid CoA ⇌ CoA + 3-Oxo-OPC4-CoA  (cytosol)
   Genes: gnl_DSMZ_unitig_0_quiver_consensus_3199167_3200423

24. rxn07688 (rxn07688_c0), EC 1.1.1.35
   NAD + 3-Hydroxy-OPC4-CoA ⇌ H+ + NADH + 3-Oxo-OPC4-CoA  (cytosol)
   Genes: gnl_DSMZ_unitig_0_quiver_consensus_2001733_2003865 or gnl_DSMZ_unitig_0_quiver_consensus_2122759_2124903

25. rxn07727 (rxn07727_c0), EC 2.3.1.16
   Acetyl-CoA + (4Z,7Z,10Z,13Z,16Z,19Z)-Docosahexaenoyl-CoA ⇌ CoA + (6Z,9Z,12Z,15Z,18Z,21Z)-3-Oxotetracosahexa-6,9,12,15,18,21-enoyl-CoA  (cytosol)
   Genes: gnl_DSMZ_unitig_0_quiver_consensus_3199167_3200423

26. rxn07743 (rxn07743_c0), EC 2.3.1.16
   Acetyl-CoA + (4Z,7Z,10Z,13Z,16Z)-Docosapentaenoyl-CoA ⇌ CoA + (6Z,9Z,12Z,15Z,18Z)-3-Oxotetracosapenta-6,9,12,15,18-enoyl-CoA  (cytosol)
   Genes: gnl_DSMZ_unitig_0_quiver_consensus_3199167_3200423

27. 7-methyl-3-oxo-6-octenoyl-CoA:acetyl-CoA C-acyltransferase (rxn07880_c0), EC 2.3.1.16
   CoA + 7-Methyl-3-oxo-6-octenoyl-CoA ⇌ Acetyl-CoA + 5-Methylhex-4-enoyl-CoA  (cytosol)
   Genes: gnl_DSMZ_unitig_0_quiver_consensus_3199167_3200423

28. 3-methylcrotonyl-CoA:acetyl-CoA C-acyltransferase (rxn07884_c0), EC 2.3.1.16
   CoA + 5-Methyl-3-oxo-4-hexenoyl-CoA ⇌ H+ + Acetyl-CoA + Dimethylacryloyl-CoA  (cytosol)
   Genes: gnl_DSMZ_unitig_0_quiver_consensus_3199167_3200423

29. Butanoate:CoA ligase (AMP-forming) (rxn00873_c0), EC 6.2.1.3
   ATP + CoA + Butyrate → PPi + H+ + AMP + Butyryl-CoA  (cytosol)
   Genes: gnl_DSMZ_unitig_0_quiver_consensus_3200476_3202149 or gnl_DSMZ_unitig_0_quiver_consensus_4565180_4563591 or gnl_DSMZ_unitig_0_quiver_consensus_5015478_5013751 or gnl_DSMZ_unitig_0_quiver_consensus_5258049_5256388 or gnl_DSMZ_unitig_0_quiver_consensus_5260070_5258406

30. Palmitate:CoA ligase (AMP-forming) (rxn00947_c0), EC 6.2.1.3
   ATP + CoA + Palmitate → PPi + H+ + AMP + Palmitoyl-CoA  (cytosol)
   Genes: gnl_DSMZ_unitig_0_quiver_consensus_3200476_3202149 or gnl_DSMZ_unitig_0_quiver_consensus_4565180_4563591 or gnl_DSMZ_unitig_0_quiver_consensus_5015478_5013751 or gnl_DSMZ_unitig_0_quiver_consensus_5258049_5256388 or gnl_DSMZ_unitig_0_quiver_consensus_5260070_5258406

31. (S)-3-Hydroxybutanoyl-CoA:NAD+ oxidoreductase (rxn01451_c0), EC 1.1.1.35
   NAD + (S)-3-Hydroxybutyryl-CoA ⇌ H+ + NADH + Acetoacetyl-CoA  (cytosol)
   Genes: gnl_DSMZ_unitig_0_quiver_consensus_2001733_2003865 or gnl_DSMZ_unitig_0_quiver_consensus_2122759_2124903

32. (S)-3-Hydroxydodecanoyl-CoA hydro-lyase (rxn02911_c0), EC 4.2.1.74
   (S)-3-Hydroxydodecanoyl-CoA ⇌ H2O + (2E)-Dodecenoyl-CoA  (cytosol)
   Genes: gnl_DSMZ_unitig_0_quiver_consensus_2001733_2003865 or gnl_DSMZ_unitig_0_quiver_consensus_2122759_2124903

33. (S)-3-Hydroxyhexadecanoyl-CoA hydro-lyase (rxn03240_c0), EC 4.2.1.74
   (S)-3-Hydroxyhexadecanoyl-CoA ⇌ H2O + (2E)-Hexadecenoyl-CoA  (cytosol)
   Genes: gnl_DSMZ_unitig_0_quiver_consensus_2001733_2003865 or gnl_DSMZ_unitig_0_quiver_consensus_2122759_2124903

34. (S)-Hydroxydecanoyl-CoA hydro-lyase (rxn03245_c0), EC 4.2.1.74
   (S)-Hydroxydecanoyl-CoA ⇌ H2O + (2E)-Decenoyl-CoA  (cytosol)
   Genes: gnl_DSMZ_unitig_0_quiver_consensus_2001733_2003865 or gnl_DSMZ_unitig_0_quiver_consensus_2122759_2124903

35. (S)-Hydroxyoctanoyl-CoA hydro-lyase (rxn03247_c0), EC 4.2.1.74
   (S)-Hydroxyoctanoyl-CoA ⇌ H2O + (2E)-Octenoyl-CoA  (cytosol)
   Genes: gnl_DSMZ_unitig_0_quiver_consensus_2001733_2003865 or gnl_DSMZ_unitig_0_quiver_consensus_2122759_2124903

36. (S)-Hydroxyhexanoyl-CoA hydro-lyase (rxn03250_c0), EC 4.2.1.74
   (S)-Hydroxyhexanoyl-CoA ⇌ H2O + (2E)-Hexenoyl-CoA  (cytosol)
   Genes: gnl_DSMZ_unitig_0_quiver_consensus_2001733_2003865 or gnl_DSMZ_unitig_0_quiver_consensus_2122759_2124903

37. 3alpha,7alpha,24-trihydroxy-5beta-cholestanoyl-CoA:NAD+ oxidoreductase (rxn03287_c0), EC 1.1.1.35
   NAD + 3alpha,7alpha,24-Trihydroxy-5beta-cholestanoyl-CoA ⇌ H+ + NADH + 3alpha,7alpha-Dihydroxy-5beta-24-oxocholestanoyl-CoA  (cytosol)
   Genes: gnl_DSMZ_unitig_0_quiver_consensus_2001733_2003865 or gnl_DSMZ_unitig_0_quiver_consensus_2122759_2124903

38. acetyl-CoA C-acyltransferase, putative / 3-ketoacyl-CoA thiolase, putative (rxn03288_c0), EC 2.3.1.16
   CoA + 3alpha,7alpha-Dihydroxy-5beta-24-oxocholestanoyl-CoA → Propionyl-CoA + Chenodeoxyglycocholoyl-CoA  (cytosol)
   Genes: gnl_DSMZ_unitig_0_quiver_consensus_3199167_3200423

39. 3alpha,7alpha,12alpha,24-tetrahydroxy-5beta-cholestanoyl-CoA:NAD+ oxidoreductase (rxn03289_c0), EC 1.1.1.35
   NAD + 3alpha,7alpha,12alpha,24-Tetrahydroxy-5beta-cholestanoyl-CoA ⇌ H+ + NADH + 3alpha,7alpha,12alpha-Trihydroxy-5beta-24-oxocholestanoyl-CoA  (cytosol)
   Genes: gnl_DSMZ_unitig_0_quiver_consensus_2001733_2003865 or gnl_DSMZ_unitig_0_quiver_consensus_2122759_2124903

40. 3alpha,7alpha,12alpha,24-tetrahydroxy-5beta-cholestanoyl-CoA:NAD+ oxidoreductase (rxn15495_c0), EC 1.1.1.35
   NAD + (24R,25R)-3alpha,7alpha,12alpha,24-Tetrahydroxy-5beta-cholestan-26- oyl-CoA ⇌ H+ + NADH + 3alpha,7alpha,12alpha-Trihydroxy-5beta-24-oxocholestanoyl-CoA  (cytosol)
   Genes: gnl_DSMZ_unitig_0_quiver_consensus_2001733_2003865 or gnl_DSMZ_unitig_0_quiver_consensus_2122759_2124903

41. (3S)-3-Hydroxyacyl-CoA:NAD+ oxidoreductase (rxn03860_c0), EC 1.1.1.35
   NAD + (Hydroxymethylphenyl)succinyl-CoA ⇌ H+ + NADH + Benzoylsuccinyl-CoA  (cytosol)
   Genes: gnl_DSMZ_unitig_0_quiver_consensus_2001733_2003865 or gnl_DSMZ_unitig_0_quiver_consensus_2122759_2124903

42. (S)-3-hydroxyacyl-CoA:NAD+ oxidoreductase (rxn04750_c0), EC 1.1.1.35
   H+ + NADH + 3-Oxoadipyl-CoA → NAD + (3S)-3-Hydroxyadipyl-CoA  (cytosol)
   Genes: gnl_DSMZ_unitig_0_quiver_consensus_2001733_2003865 or gnl_DSMZ_unitig_0_quiver_consensus_2122759_2124903

43. FACOAL140(ISO) (rxn05247_c0), EC 6.2.1.3
   ATP + CoA + fa1 → PPi + AMP + fa1coa  (cytosol)
   Genes: gnl_DSMZ_unitig_0_quiver_consensus_3200476_3202149 or gnl_DSMZ_unitig_0_quiver_consensus_4565180_4563591 or gnl_DSMZ_unitig_0_quiver_consensus_5015478_5013751 or gnl_DSMZ_unitig_0_quiver_consensus_5258049_5256388 or gnl_DSMZ_unitig_0_quiver_consensus_5260070_5258406

44. FACOAL150(anteiso) (rxn05248_c0), EC 6.2.1.3
   ATP + CoA + fa4 → PPi + AMP + fa4coa  (cytosol)
   Genes: gnl_DSMZ_unitig_0_quiver_consensus_3200476_3202149 or gnl_DSMZ_unitig_0_quiver_consensus_4565180_4563591 or gnl_DSMZ_unitig_0_quiver_consensus_5015478_5013751 or gnl_DSMZ_unitig_0_quiver_consensus_5258049_5256388 or gnl_DSMZ_unitig_0_quiver_consensus_5260070_5258406

45. FACOAL150(ISO) (rxn05249_c0), EC 6.2.1.3
   ATP + CoA + fa3 → PPi + AMP + fa3coa  (cytosol)
   Genes: gnl_DSMZ_unitig_0_quiver_consensus_3200476_3202149 or gnl_DSMZ_unitig_0_quiver_consensus_4565180_4563591 or gnl_DSMZ_unitig_0_quiver_consensus_5015478_5013751 or gnl_DSMZ_unitig_0_quiver_consensus_5258049_5256388 or gnl_DSMZ_unitig_0_quiver_consensus_5260070_5258406

46. FACOAL160(ISO) (rxn05250_c0), EC 6.2.1.3
   ATP + CoA + fa6 → PPi + AMP + fa6coa  (cytosol)
   Genes: gnl_DSMZ_unitig_0_quiver_consensus_3200476_3202149 or gnl_DSMZ_unitig_0_quiver_consensus_4565180_4563591 or gnl_DSMZ_unitig_0_quiver_consensus_5015478_5013751 or gnl_DSMZ_unitig_0_quiver_consensus_5258049_5256388 or gnl_DSMZ_unitig_0_quiver_consensus_5260070_5258406

47. FACOAL170(anteiso) (rxn05251_c0), EC 6.2.1.3
   ATP + CoA + fa12 → PPi + AMP + fa12coa  (cytosol)
   Genes: gnl_DSMZ_unitig_0_quiver_consensus_3200476_3202149 or gnl_DSMZ_unitig_0_quiver_consensus_4565180_4563591 or gnl_DSMZ_unitig_0_quiver_consensus_5015478_5013751 or gnl_DSMZ_unitig_0_quiver_consensus_5258049_5256388 or gnl_DSMZ_unitig_0_quiver_consensus_5260070_5258406

48. FACOAL170(ISO) (rxn05252_c0), EC 6.2.1.3
   ATP + CoA + fa11 → PPi + AMP + fa11coa  (cytosol)
   Genes: gnl_DSMZ_unitig_0_quiver_consensus_3200476_3202149 or gnl_DSMZ_unitig_0_quiver_consensus_4565180_4563591 or gnl_DSMZ_unitig_0_quiver_consensus_5015478_5013751 or gnl_DSMZ_unitig_0_quiver_consensus_5258049_5256388 or gnl_DSMZ_unitig_0_quiver_consensus_5260070_5258406

49. acyl-coenzyme A ligase (rxn05736_c0), EC 6.2.1.3
   ATP + CoA + Myristic acid → PPi + H+ + AMP + Myristoyl-CoA  (cytosol)
   Genes: gnl_DSMZ_unitig_0_quiver_consensus_3200476_3202149 or gnl_DSMZ_unitig_0_quiver_consensus_4565180_4563591 or gnl_DSMZ_unitig_0_quiver_consensus_5015478_5013751 or gnl_DSMZ_unitig_0_quiver_consensus_5258049_5256388 or gnl_DSMZ_unitig_0_quiver_consensus_5260070_5258406

50. (3S)-3-Hydroxyacyl-CoA hydro-lyase (rxn06216_c0), EC 4.2.1.74
   (S)-3-Hydroxyacyl-CoA ⇌ H2O + trans-2-Enoyl-CoA  (cytosol)
   Genes: gnl_DSMZ_unitig_0_quiver_consensus_2001733_2003865 or gnl_DSMZ_unitig_0_quiver_consensus_2122759_2124903

51. rxn07679 (rxn07679_c0), EC 4.2.1.74
   3-Hydroxy-OPC8-CoA ⇌ H2O + trans-2-Enoyl-OPC8-CoA  (cytosol)
   Genes: gnl_DSMZ_unitig_0_quiver_consensus_2001733_2003865 or gnl_DSMZ_unitig_0_quiver_consensus_2122759_2124903

52. rxn07683 (rxn07683_c0), EC 4.2.1.74
   3-Hydroxy-OPC6-CoA ⇌ H2O + trans-2-Enoyl-OPC6-CoA  (cytosol)
   Genes: gnl_DSMZ_unitig_0_quiver_consensus_2001733_2003865 or gnl_DSMZ_unitig_0_quiver_consensus_2122759_2124903

53. rxn07687 (rxn07687_c0), EC 4.2.1.74
   3-Hydroxy-OPC4-CoA ⇌ H2O + trans-2-Enoyl-OPC4-CoA  (cytosol)
   Genes: gnl_DSMZ_unitig_0_quiver_consensus_2001733_2003865 or gnl_DSMZ_unitig_0_quiver_consensus_2122759_2124903

54. 3-hydroxy-5-methylhex-4-enoyl-CoA:NAD+ oxidoreductase (rxn07883_c0), EC 1.1.1.35
   NAD + 3-Hydroxy-5-methylhex-4-enoyl-CoA ⇌ H+ + NADH + 5-Methyl-3-oxo-4-hexenoyl-CoA  (cytosol)
   Genes: gnl_DSMZ_unitig_0_quiver_consensus_2001733_2003865 or gnl_DSMZ_unitig_0_quiver_consensus_2122759_2124903

55. fatty-acid-CoA ligase (decanoate transport via vectoral Co-A coupling) (rxn08448_c0), EC 6.2.1.3
   ATP [cytosol] + CoA [cytosol] + H+ [extracellular space] + Decanoate [extracellular space] → PPi [cytosol] + 2 H+ [cytosol] + AMP [cytosol] + Decanoyl-CoA [cytosol]
   Genes: gnl_DSMZ_unitig_0_quiver_consensus_3200476_3202149 or gnl_DSMZ_unitig_0_quiver_consensus_4565180_4563591 or gnl_DSMZ_unitig_0_quiver_consensus_5015478_5013751 or gnl_DSMZ_unitig_0_quiver_consensus_5258049_5256388 or gnl_DSMZ_unitig_0_quiver_consensus_5260070_5258406

56. fatty-acid-CoA ligase (dodecanoate transport via vectoral Co-A coupling) (rxn08449_c0), EC 6.2.1.3
   ATP [cytosol] + CoA [cytosol] + H+ [extracellular space] + ddca [extracellular space] → PPi [cytosol] + 2 H+ [cytosol] + AMP [cytosol] + Lauroyl-CoA [cytosol]
   Genes: gnl_DSMZ_unitig_0_quiver_consensus_3200476_3202149 or gnl_DSMZ_unitig_0_quiver_consensus_4565180_4563591 or gnl_DSMZ_unitig_0_quiver_consensus_5015478_5013751 or gnl_DSMZ_unitig_0_quiver_consensus_5258049_5256388 or gnl_DSMZ_unitig_0_quiver_consensus_5260070_5258406

57. fatty-acid-CoA ligase (tetradecanoate transport via vectoral Co-A coupling) (rxn08450_c0), EC 6.2.1.3
   ATP [cytosol] + CoA [cytosol] + H+ [extracellular space] + Myristic acid [extracellular space] → PPi [cytosol] + 2 H+ [cytosol] + AMP [cytosol] + Myristoyl-CoA [cytosol]
   Genes: gnl_DSMZ_unitig_0_quiver_consensus_3200476_3202149 or gnl_DSMZ_unitig_0_quiver_consensus_4565180_4563591 or gnl_DSMZ_unitig_0_quiver_consensus_5015478_5013751 or gnl_DSMZ_unitig_0_quiver_consensus_5258049_5256388 or gnl_DSMZ_unitig_0_quiver_consensus_5260070_5258406

58. fatty-acid-CoA ligase (tetradecenoate transport via vectoral Co-A coupling) (rxn08451_c0), EC 6.2.1.3
   ATP [cytosol] + CoA [cytosol] + H+ [extracellular space] + tetradecenoate [extracellular space] → PPi [cytosol] + H+ [cytosol] + AMP [cytosol] + Tetradecenoyl-CoA [cytosol]
   Genes: gnl_DSMZ_unitig_0_quiver_consensus_3200476_3202149 or gnl_DSMZ_unitig_0_quiver_consensus_4565180_4563591 or gnl_DSMZ_unitig_0_quiver_consensus_5015478_5013751 or gnl_DSMZ_unitig_0_quiver_consensus_5258049_5256388 or gnl_DSMZ_unitig_0_quiver_consensus_5260070_5258406

59. fatty-acid-CoA ligase (hexadecanoate transport via vectoral Co-A coupling) (rxn08452_c0), EC 6.2.1.3
   ATP [cytosol] + CoA [cytosol] + H+ [extracellular space] + Palmitate [extracellular space] → PPi [cytosol] + 2 H+ [cytosol] + AMP [cytosol] + Palmitoyl-CoA [cytosol]
   Genes: gnl_DSMZ_unitig_0_quiver_consensus_3200476_3202149 or gnl_DSMZ_unitig_0_quiver_consensus_4565180_4563591 or gnl_DSMZ_unitig_0_quiver_consensus_5015478_5013751 or gnl_DSMZ_unitig_0_quiver_consensus_5258049_5256388 or gnl_DSMZ_unitig_0_quiver_consensus_5260070_5258406

60. fatty-acid-CoA ligase (hexadecenoate transport via vectoral Co-A coupling) (rxn08453_c0), EC 6.2.1.3
   ATP [cytosol] + CoA [cytosol] + H+ [extracellular space] + hexadecenoate [extracellular space] → PPi [cytosol] + H+ [cytosol] + AMP [cytosol] + Hexadecenoyl-CoA [cytosol]
   Genes: gnl_DSMZ_unitig_0_quiver_consensus_3200476_3202149 or gnl_DSMZ_unitig_0_quiver_consensus_4565180_4563591 or gnl_DSMZ_unitig_0_quiver_consensus_5015478_5013751 or gnl_DSMZ_unitig_0_quiver_consensus_5258049_5256388 or gnl_DSMZ_unitig_0_quiver_consensus_5260070_5258406

61. fatty-acid-CoA ligase (octadecanoate transport via vectoral Co-A coupling) (rxn08454_c0), EC 6.2.1.3
   ATP [cytosol] + CoA [cytosol] + H+ [extracellular space] + ocdca [extracellular space] → PPi [cytosol] + 2 H+ [cytosol] + AMP [cytosol] + strcoa [cytosol]
   Genes: gnl_DSMZ_unitig_0_quiver_consensus_3200476_3202149 or gnl_DSMZ_unitig_0_quiver_consensus_4565180_4563591 or gnl_DSMZ_unitig_0_quiver_consensus_5015478_5013751 or gnl_DSMZ_unitig_0_quiver_consensus_5258049_5256388 or gnl_DSMZ_unitig_0_quiver_consensus_5260070_5258406

62. fatty-acid-CoA ligase (octadecenoate transport via vectoral Co-A coupling) (rxn08455_c0), EC 6.2.1.3
   ATP [cytosol] + CoA [cytosol] + H+ [extracellular space] + octadecenoate [extracellular space] → PPi [cytosol] + H+ [cytosol] + AMP [cytosol] + Octadecenoyl-CoA [cytosol]
   Genes: gnl_DSMZ_unitig_0_quiver_consensus_3200476_3202149 or gnl_DSMZ_unitig_0_quiver_consensus_4565180_4563591 or gnl_DSMZ_unitig_0_quiver_consensus_5015478_5013751 or gnl_DSMZ_unitig_0_quiver_consensus_5258049_5256388 or gnl_DSMZ_unitig_0_quiver_consensus_5260070_5258406

63. fatty-acid-CoA ligase (hexanoate transport via vectoral Co-A coupling) (rxn08456_c0), EC 6.2.1.3
   ATP [cytosol] + CoA [cytosol] + H+ [extracellular space] + Hexanoate [extracellular space] → PPi [cytosol] + 2 H+ [cytosol] + AMP [cytosol] + Hexanoyl-CoA [cytosol]
   Genes: gnl_DSMZ_unitig_0_quiver_consensus_3200476_3202149 or gnl_DSMZ_unitig_0_quiver_consensus_4565180_4563591 or gnl_DSMZ_unitig_0_quiver_consensus_5015478_5013751 or gnl_DSMZ_unitig_0_quiver_consensus_5258049_5256388 or gnl_DSMZ_unitig_0_quiver_consensus_5260070_5258406

64. fatty-acid-CoA ligase (octanoate transport via vectoral Co-A coupling) (rxn08457_c0), EC 6.2.1.3
   ATP [cytosol] + CoA [cytosol] + H+ [extracellular space] + octanoate [extracellular space] → PPi [cytosol] + 2 H+ [cytosol] + AMP [cytosol] + Octanoyl-CoA [cytosol]
   Genes: gnl_DSMZ_unitig_0_quiver_consensus_3200476_3202149 or gnl_DSMZ_unitig_0_quiver_consensus_4565180_4563591 or gnl_DSMZ_unitig_0_quiver_consensus_5015478_5013751 or gnl_DSMZ_unitig_0_quiver_consensus_5258049_5256388 or gnl_DSMZ_unitig_0_quiver_consensus_5260070_5258406

65. 3-hydroxyacyl-CoA dehydrogenase (3-oxooctadecanoyl-CoA) (rxn08700_c0), EC 1.1.1.35
   NAD + (S)-3-Hydroxyoctadecanoyl-CoA → H+ + NADH + 3-Oxostearoyl-CoA  (cytosol)
   Genes: gnl_DSMZ_unitig_0_quiver_consensus_2001733_2003865 or gnl_DSMZ_unitig_0_quiver_consensus_2122759_2124903

66. 3-ketoacyl-CoA thiolase (rxn08767_c0), EC 2.3.1.16
   CoA + 3-Oxostearoyl-CoA → H+ + Acetyl-CoA + Palmitoyl-CoA  (cytosol)
   Genes: gnl_DSMZ_unitig_0_quiver_consensus_3199167_3200423

67. octanoyl-CoA ligase (rxn09444_c0), EC 6.2.1.3
   ATP + CoA + octanoate → PPi + H+ + AMP + Octanoyl-CoA  (cytosol)
   Genes: gnl_DSMZ_unitig_0_quiver_consensus_3200476_3202149 or gnl_DSMZ_unitig_0_quiver_consensus_4565180_4563591 or gnl_DSMZ_unitig_0_quiver_consensus_5015478_5013751 or gnl_DSMZ_unitig_0_quiver_consensus_5258049_5256388 or gnl_DSMZ_unitig_0_quiver_consensus_5260070_5258406

68. fatty-acid--CoA ligase (octadecynoate) (rxn09447_c0), EC 6.2.1.3
   ATP + CoA + octadecynoate → PPi + AMP + Octadecynoyl-CoA  (cytosol)
   Genes: gnl_DSMZ_unitig_0_quiver_consensus_3200476_3202149 or gnl_DSMZ_unitig_0_quiver_consensus_4565180_4563591 or gnl_DSMZ_unitig_0_quiver_consensus_5015478_5013751 or gnl_DSMZ_unitig_0_quiver_consensus_5258049_5256388 or gnl_DSMZ_unitig_0_quiver_consensus_5260070_5258406

69. acyl-coenzyme A ligase (rxn09449_c0), EC 6.2.1.3
   ATP + CoA + ocdca → PPi + H+ + AMP + strcoa  (cytosol)
   Genes: gnl_DSMZ_unitig_0_quiver_consensus_3200476_3202149 or gnl_DSMZ_unitig_0_quiver_consensus_4565180_4563591 or gnl_DSMZ_unitig_0_quiver_consensus_5015478_5013751 or gnl_DSMZ_unitig_0_quiver_consensus_5258049_5256388 or gnl_DSMZ_unitig_0_quiver_consensus_5260070_5258406

70. acyl-coenzyme A ligase (rxn09452_c0), EC 6.2.1.3
   ATP + CoA + ddca → PPi + H+ + AMP + Lauroyl-CoA  (cytosol)
   Genes: gnl_DSMZ_unitig_0_quiver_consensus_3200476_3202149 or gnl_DSMZ_unitig_0_quiver_consensus_4565180_4563591 or gnl_DSMZ_unitig_0_quiver_consensus_5015478_5013751 or gnl_DSMZ_unitig_0_quiver_consensus_5258049_5256388 or gnl_DSMZ_unitig_0_quiver_consensus_5260070_5258406

71. fatty-acid--CoA ligase (decanoate), peroxisomal (rxn09453_c0), EC 6.2.1.3
   ATP + CoA + Decanoate → PPi + H+ + AMP + Decanoyl-CoA  (cytosol)
   Genes: gnl_DSMZ_unitig_0_quiver_consensus_3200476_3202149 or gnl_DSMZ_unitig_0_quiver_consensus_4565180_4563591 or gnl_DSMZ_unitig_0_quiver_consensus_5015478_5013751 or gnl_DSMZ_unitig_0_quiver_consensus_5258049_5256388 or gnl_DSMZ_unitig_0_quiver_consensus_5260070_5258406

72. fatty-acid--CoA ligase (Iso-C16:1) (rxn10019_c0), EC 6.2.1.3
   ATP + CoA + Fatty acid (Iso-C16:1) ⇌ PPi + H+ + AMP + Iso-C16:1 CoA  (cytosol)
   Genes: gnl_DSMZ_unitig_0_quiver_consensus_3200476_3202149 or gnl_DSMZ_unitig_0_quiver_consensus_4565180_4563591 or gnl_DSMZ_unitig_0_quiver_consensus_5015478_5013751 or gnl_DSMZ_unitig_0_quiver_consensus_5258049_5256388 or gnl_DSMZ_unitig_0_quiver_consensus_5260070_5258406

73. fatty-acid--CoA ligase (anteiso-C17:1) (rxn10020_c0), EC 6.2.1.3
   ATP + CoA + Fatty acid (Anteiso-C17:1) ⇌ PPi + H+ + AMP + Anteiso-C17:1 CoA  (cytosol)
   Genes: gnl_DSMZ_unitig_0_quiver_consensus_3200476_3202149 or gnl_DSMZ_unitig_0_quiver_consensus_4565180_4563591 or gnl_DSMZ_unitig_0_quiver_consensus_5015478_5013751 or gnl_DSMZ_unitig_0_quiver_consensus_5258049_5256388 or gnl_DSMZ_unitig_0_quiver_consensus_5260070_5258406

74. fatty-acid--CoA ligase (Iso-C17:1) (rxn10021_c0), EC 6.2.1.3
   ATP + CoA + Fatty acid (Iso-C17:1) ⇌ PPi + H+ + AMP + Iso-C17:1 CoA  (cytosol)
   Genes: gnl_DSMZ_unitig_0_quiver_consensus_3200476_3202149 or gnl_DSMZ_unitig_0_quiver_consensus_4565180_4563591 or gnl_DSMZ_unitig_0_quiver_consensus_5015478_5013751 or gnl_DSMZ_unitig_0_quiver_consensus_5258049_5256388 or gnl_DSMZ_unitig_0_quiver_consensus_5260070_5258406

75. fatty-acid--CoA ligase (Iso-C14:0) (rxn10404_c0), EC 6.2.1.3
   ATP + CoA + fa1 → PPi + AMP + Iso-C14:0 CoA  (cytosol)
   Genes: gnl_DSMZ_unitig_0_quiver_consensus_3200476_3202149 or gnl_DSMZ_unitig_0_quiver_consensus_4565180_4563591 or gnl_DSMZ_unitig_0_quiver_consensus_5015478_5013751 or gnl_DSMZ_unitig_0_quiver_consensus_5258049_5256388 or gnl_DSMZ_unitig_0_quiver_consensus_5260070_5258406

76. fatty-acid--CoA ligase (anteiso-C15:0) (rxn10405_c0), EC 6.2.1.3
   ATP + CoA + fa4 → PPi + AMP + Anteiso-C15:0 CoA  (cytosol)
   Genes: gnl_DSMZ_unitig_0_quiver_consensus_3200476_3202149 or gnl_DSMZ_unitig_0_quiver_consensus_4565180_4563591 or gnl_DSMZ_unitig_0_quiver_consensus_5015478_5013751 or gnl_DSMZ_unitig_0_quiver_consensus_5258049_5256388 or gnl_DSMZ_unitig_0_quiver_consensus_5260070_5258406

77. fatty-acid--CoA ligase (Iso-C15:0) (rxn10406_c0), EC 6.2.1.3
   ATP + CoA + fa3 → PPi + AMP + Iso-C15:0 CoA  (cytosol)
   Genes: gnl_DSMZ_unitig_0_quiver_consensus_3200476_3202149 or gnl_DSMZ_unitig_0_quiver_consensus_4565180_4563591 or gnl_DSMZ_unitig_0_quiver_consensus_5015478_5013751 or gnl_DSMZ_unitig_0_quiver_consensus_5258049_5256388 or gnl_DSMZ_unitig_0_quiver_consensus_5260070_5258406

78. fatty-acid--CoA ligase (Iso-C16:0) (rxn10407_c0), EC 6.2.1.3
   ATP + CoA + fa6 → PPi + AMP + Iso-C16:0 CoA  (cytosol)
   Genes: gnl_DSMZ_unitig_0_quiver_consensus_3200476_3202149 or gnl_DSMZ_unitig_0_quiver_consensus_4565180_4563591 or gnl_DSMZ_unitig_0_quiver_consensus_5015478_5013751 or gnl_DSMZ_unitig_0_quiver_consensus_5258049_5256388 or gnl_DSMZ_unitig_0_quiver_consensus_5260070_5258406

79. fatty-acid--CoA ligase (Iso-C17:0) (rxn10409_c0), EC 6.2.1.3
   ATP + CoA + fa11 → PPi + AMP + Iso-C17:0 CoA  (cytosol)
   Genes: gnl_DSMZ_unitig_0_quiver_consensus_3200476_3202149 or gnl_DSMZ_unitig_0_quiver_consensus_4565180_4563591 or gnl_DSMZ_unitig_0_quiver_consensus_5015478_5013751 or gnl_DSMZ_unitig_0_quiver_consensus_5258049_5256388 or gnl_DSMZ_unitig_0_quiver_consensus_5260070_5258406

80. acyl coa transferase (c18:1(c9)) (rxn12282_c0), EC 6.2.1.3
   ATP + CoA + Oleate → PPi + H+ + AMP + cis-octadec-9-enoyl-coa  (cytosol)
   Genes: gnl_DSMZ_unitig_0_quiver_consensus_3200476_3202149 or gnl_DSMZ_unitig_0_quiver_consensus_4565180_4563591 or gnl_DSMZ_unitig_0_quiver_consensus_5015478_5013751 or gnl_DSMZ_unitig_0_quiver_consensus_5258049_5256388 or gnl_DSMZ_unitig_0_quiver_consensus_5260070_5258406

81. 3-Hydroxy-2-methylpropanoate:NAD+ oxidoreductase (rxn15510_c0), EC 1.1.1.35
   NAD + (2R)-3-hydroxy-2-methylpropanoate ⇌ H+ + NADH + (2S)-2-methyl-3-oxopropanoate  (cytosol)
   Genes: gnl_DSMZ_unitig_0_quiver_consensus_2001733_2003865 or gnl_DSMZ_unitig_0_quiver_consensus_2122759_2124903 or gnl_DSMZ_unitig_0_quiver_consensus_841034_841906

Genes: gnl_DSMZ_unitig_0_quiver_consensus_3199167_3200423, gnl_DSMZ_unitig_0_quiver_consensus_3200476_3202149, gnl_DSMZ_unitig_0_quiver_consensus_4565180_4563591, gnl_DSMZ_unitig_0_quiver_consensus_5015478_5013751, gnl_DSMZ_unitig_0_quiver_consensus_5258049_5256388, gnl_DSMZ_unitig_0_quiver_consensus_5260070_5258406, gnl_DSMZ_unitig_0_quiver_consensus_2001733_2003865, gnl_DSMZ_unitig_0_quiver_consensus_2122759_2124903, gnl_DSMZ_unitig_0_quiver_consensus_841034_841906